Pathway: Basal transcription factors - Paenibacillus sp. FSL H7-0737
KEGG pathway paej03022
Organism: Paenibacillus sp. FSL H7-0737 (Prokaryotes > Bacteria > Bacilli > Paenibacillus)
Projected from a reference pathway through KEGG orthologs, so not all of it need apply to this organism.
Class: Genetic Information Processing > Transcription

Genes:
H70737_11850: helicase [K10843; EC 5.6.2.4]
H70737_28790: ATP-dependent helicase [K10844; EC 5.6.2.3]
